A KEGG organism pathway
Organism: Staphylococcus aureus 502A (Prokaryotes > Bacteria > Bacilli > Staphylococcus)
Genes are placed on KEGG's reference pathway by orthology. The organism may not use every step.

## Interactions and regulation (reference wiring, genes placed by orthology)
Orthophosphate is linked to the complex of CH52_12135 [pstB] + CH52_12130 [pstA] + CH52_12125 [pstC] + CH52_12120 [pstS] (relation type not given).
Orthophosphoric monoester is linked to the complex of CH52_05015 [phnC] + CH52_05020 [phnE]/CH52_05025 [phnE] + CH52_05010 [phnD] (relation type not given).
Teichoic acid is linked to the complex of CH52_02575 [tagH]/CH52_09570 [tagH] + CH52_02570 [tagG]/CH52_09575 [tagG] (relation type not given).
Hemine is linked to the complex of CH52_07180 [hrtA] + CH52_07175 [hrtB] (relation type not given).
Spermidine/Putrescine is linked to the complex of CH52_00390 [potA] + CH52_00385 [potB] + CH52_00380 [potC] + CH52_00375 [potD] (relation type not given).
Molybdate is linked to the complex of CH52_07580 [modC] + CH52_07575 [modB] + CH52_07570 [modA] (relation type not given).
L-Cystine is linked to the complex of CH52_06925 [tcyC] + CH52_06920 [tcyB] + CH52_06915 [tcyA] (relation type not given).
Bacitracin is linked to the complex of CH52_05510 [bceA] + CH52_05505 [bceB] (relation type not given).
L-Arginine/L-Lysine/L-Histidine is linked to the complex of CH52_09790 [artQ] + glnQ (relation type not given).
Maltose/Maltodextrin is linked to CH52_04655 [msmX] (relation type not given).
Betaine/Choline/L-Proline is linked to the complex of CH52_02160 [opuA]/CH52_06740 [opuA] + CH52_02155 [opuC]/CH52_06745 [opuBD]/CH52_06755 [opuBD] + CH52_02155 [opuC]/CH52_06750 [opuC] (relation type not given).
Galactose oligosaccharide/Cyclomaltodextrin/Maltodextrin is linked to the complex of CH52_04655 [msmX] + CH52_04640 [ganQ] + CH52_04645 [ganP] + CH52_04650 [cycB] (relation type not given).
Bacitracin is linked to the complex of CH52_05895 [braD] + CH52_05900 [braE] (relation type not given).
Colistin sulfate/Polymyxin B is linked to the complex of CH52_02460 [vraF] + CH52_02455 [vraG] (relation type not given).
Melibiose/Raffinose/Isomaltotriose is linked to CH52_04655 [msmX] (relation type not given).
Mannitol/D-Sorbitol is linked to CH52_04655 [msmX] (relation type not given).
D-Methionine is linked to the complex of CH52_01695 [metN]/CH52_03545 [metN] + CH52_01690 [metI]/CH52_03540 [metI] + CH52_01685 [metQ]/CH52_03535 [metQ] (relation type not given).
Sucrose/Maltose/alpha,alpha-Trehalose is linked to CH52_04655 [msmX] (relation type not given).
Oligopeptide is linked to the complex of CH52_00935 [oppF] + CH52_00940 [oppD] + CH52_00945 [oppC] + CH52_00950 [oppB] + CH52_00930 [oppA] (relation type not given).
Nickel(2+) is linked to the complex of CH52_06670 [nikE] + CH52_06665 [nikD] + CH52_06660 [nikC] + CH52_06655 [nikB] + CH52_06650 [nikA] (relation type not given).
Cellobiose is linked to CH52_04655 [msmX] (relation type not given).
alpha-1,5-L-Arabinobiose/alpha-1,5-L-Arabinotriose/alpha-1,5-L-Arabinotetraose is linked to CH52_04655 [msmX] (relation type not given).
Chitobiose is linked to CH52_04655 [msmX] (relation type not given).
Fe(III)dicitrate is linked to the complex of CH52_08060 [fecB] + CH52_08065 [fecC] + fecD (relation type not given).
Manganese is linked to the complex of CH52_02595 [mntA] + CH52_02600 [mntB] + CH52_02605 [mntC] (relation type not given).
D-Glucose/D-Mannose is linked to CH52_04655 [msmX] (relation type not given).
Zinc cation is linked to the complex of CH52_11290 [znuC] + CH52_11295 [znuB] + CH52_06955 [znuA] (relation type not given).
Biotin is linked to CH52_07555 [bioY] (relation type not given).
Biotin is linked to the complex of CH52_00510 [ecfT]/CH52_05595 [ecfT]/CH52_07855 [ecfT] + cbiO + CH52_07555 [bioY] + CH52_07850 [ecfA2] (relation type not given).

## Genes
CH52_07570: molybdenum ABC transporter substrate-binding protein [K02020]
CH52_07575: molybdenum ABC transporter permease [K02018]
CH52_07580: molybdenum ABC transporter ATP-binding protein [K02017; EC 7.3.2.5]
CH52_00375: spermidine/putrescine ABC transporter substrate-binding protein [K11069]
CH52_00380: spermidine/purescine ABC transporter permease [K11070]
CH52_00385: spermidine/putrescine ABC transporter permease [K11071]
CH52_00390: spermidine/putrescine ABC transporter ATP-binding protein [K11072; EC 7.6.2.11]
CH52_02155: glycine/betaine ABC transporter permease [K05845, K05846]
CH52_06750: glycine/betaine ABC transporter substrate-binding protein [K05845]
CH52_06745: choline ABC transporter permease [K05846]
CH52_06755: amino acid ABC transporter permease [K05846]
CH52_02160: glycine/betaine ABC transporter ATP-binding protein [K05847; EC 7.6.2.9]
CH52_06740: glycine/betaine ABC transporter ATP-binding protein [K05847; EC 7.6.2.9]
CH52_04655: sugar ABC transporter ATP-binding protein [K10112; EC 7.5.2.-]
CH52_04650: maltose ABC transporter substrate-binding protein [K15770]
CH52_04645: sugar ABC transporter permease [K15771]
CH52_04640: arabinogalactan ABC transporter permease [K15772]
CH52_04375: D-ribose pyranase [K06726; EC 5.4.99.62]
CH52_12120: thioredoxine reductase [K02040]
CH52_12125: phosphate ABC transporter permease [K02037]
CH52_12130: phosphate ABC transporter permease [K02038]
CH52_12135: phosphate ABC transporter ATP-binding protein [K02036; EC 7.3.2.1]
CH52_05010: phosphonate ABC transporter substrate-binding protein [K02044]
CH52_05020: phosphate ABC transporter permease [K02042]
CH52_05025: phosphate ABC transporter permease [K02042]
CH52_05015: phosphonate ABC transporter ATP-binding protein [K02041; EC 7.3.2.2]
CH52_06915: amino acid ABC transporter substrate-binding protein [K02424]
CH52_06920: amino acid ABC transporter permease [K10009]
CH52_06925: amino acid ABC transporter ATP-binding protein [K10010; EC 7.4.2.1]
CH52_09790: glutamate ABC transporter permease [K17077, K23059]
glnQ (CH52_09795): glutamine ABC transporter ATP-binding protein [K23060; EC 7.4.2.1]
CH52_01685: methionine ABC transporter substrate-binding protein [K02073]
CH52_03535: methionine ABC transporter substrate-binding protein [K02073]
CH52_01690: methionine ABC transporter permease [K02072]
CH52_03540: methionine ABC transporter permease [K02072]
CH52_01695: methionine ABC transporter ATP-binding protein [K02071]
CH52_03545: methionine ABC transporter ATP-binding protein [K02071]
CH52_00930: peptide ABC transporter substrate-binding protein [K15580]
CH52_00950: peptide ABC transporter permease [K15581]
CH52_00945: peptide ABC transporter permease [K15582]
CH52_00940: peptide ABC transporter ATP-binding protein [K15583]
CH52_00935: peptide ABC transporter ATP-binding protein [K10823]
CH52_06650: nickel ABC transporter substrate-binding protein [K15584]
CH52_06655: nickel transporter permease NikB [K15585]
CH52_06660: peptide ABC transporter permease [K15586]
CH52_06665: peptide ABC transporter ATP-binding protein [K15587; EC 7.2.2.11]
CH52_06670: peptide ABC transporter ATP-binding protein [K10824; EC 7.2.2.11]
CH52_08060: iron citrate ABC transporter substrate-binding protein [K23181]
fecD (CH52_08070): iron-dicitrate transporter subunit FecD [K23182]
CH52_08065: siderophore ABC transporter permease [K23183]
CH52_02605: manganese ABC transporter substrate-binding protein [K19975]
CH52_02600: manganese ABC transporter permease [K19976]
CH52_02595: phosphonate ABC transporter ATP-binding protein [K19973; EC 7.2.2.5]
CH52_06955: zinc ABC transporter substrate-binding protein [K09815]
CH52_11295: metal ABC transporter permease [K09816]
CH52_11290: zinc ABC transporter ATP-binding protein [K09817; EC 7.2.2.20]
CH52_07555: biotin biosynthesis protein BioY [K03523]
CH52_00510: cobalt ABC transporter permease [K16785]
CH52_05595: cobalt ABC transporter permease [K16785]
CH52_07855: transporter [K16785]
cbiO (CH52_07845): cobalt transporter ATP-binding subunit [K16786; EC 7.-.-.-]
CH52_07850: ATP-binding protein [K16787; EC 7.-.-.-]
CH52_02570: teichoic acid ABC transporter permease [K09692]
CH52_09575: membrane protein [K09692]
CH52_02575: teichoic acids export protein ATP-binding subunit [K09693; EC 7.5.2.4]
CH52_09570: teichoic acid ABC transporter ATP-binding protein [K09693; EC 7.5.2.4]
CH52_07175: hemin ABC transporter permease [K09813]
CH52_07180: hemin ABC transporter ATP-binding protein [K09814; EC 7.6.2.-]
CH52_05505: bacitracin ABC transporter permease [K11632]
CH52_05510: bacitracin ABC transporter ATP-binding protein [K11631]
CH52_06365: peptide ABC transporter permease [K16916]
CH52_06370: peptide ABC transporter ATP-binding protein [K16917]
CH52_05900: peptide ABC transporter permease [K19084]
CH52_05895: bacteriocin ABC transporter ATP-binding protein [K19083]
CH52_02455: bacitracin ABC transporter permease [K19080]
CH52_02460: bacitracin ABC transporter ATP-binding protein [K19079]
CH52_06835: multidrug ABC transporter permease [K14698; EC 7.-.-.-]
CH52_06840: multidrug ABC transporter ATP-binding protein [K14699; EC 7.-.-.-]
CH52_02545: antibiotic ABC transporter ATP-binding protein [K18104; EC 7.6.2.2]
CH52_02340: cysteine ABC transporter ATP-binding protein [K16012]
CH52_02345: cysteine ABC transporter ATP-binding protein [K16013]

## Compounds on the reference map, across all species
Orthophosphate; L-Glutamate; D-Glucose; Heme; Manganese; Glycine; Zinc cation; L-Alanine; L-Lysine; L-Aspartate; Glutathione; Sulfate; L-Arginine; L-Glutamine; L-Serine; Copper; L-Ornithine; L-Phenylalanine; Urea; Nitrite; Sucrose; sn-Glycerol 3-phosphate; D-Fructose; Oligopeptide; Dipeptide; Choline; Glycerol; Biotin; D-Ribose; L-Leucine; Putrescine; L-Histidine; myo-Inositol; N-Acetyl-D-glucosamine; L-Proline; L-Amino acid; D-Mannose; Cobalt ion; D-Xylose; L-Valine; Cellobiose; L-Threonine; Maltose; Adenosine; Lactose; Nitrate; Taurine; Riboflavin; L-Arabinose; HCO3-; Nickel; Inosine; Uridine; Spermidine; Thiosulfate; Deoxyguanosine; D-Galacturonate; Lipopolysaccharide; Thiamine; Xylitol; Guanosine; Mannitol; L-Isoleucine; 5-Aminolevulinate; Pectate; Cytidine; Carnitine; L-Cystine; Raffinose; Erythritol; Deoxyuridine; Deoxyadenosine; Betaine; D-Sorbitol; D-Methionine; Phospholipid; Deoxycytidine; Choline sulfate; Cyclomaltodextrin; alpha,alpha-Trehalose; Orthophosphoric monoester; Hydroxyproline; Inositol 1-phosphate; 4-Trimethylammoniobutanoate; 4-Amino-5-hydroxymethyl-2-methylpyrimidine; Sodium cation; Cyanate; D-Allose; Phthalate; Xylobiose; Bacitracin; Chitobiose; Nopaline; D-Rhamnose; Xanthosine; Lipoprotein; Maltotriose; Maltodextrin; Oleandomycin; Isomaltotriose; Digalacturonate; 2-Aminoethylphosphonate; Galactose oligosaccharide; Methyl beta-D-galactoside; (E)-4-(Trimethylammonio)but-2-enoate; Octopine; Ciprofloxacin; Melibiose; Deoxyinosine; Vitamin B12; Fe(III)hydroxamate; Fe(III)dicitrate; Fe-enterobactin; Molybdate; Norfloxacin; Capsular polysaccharide; Lipo-oligosaccharide; Teichoic acid; Hemine; Sparfloxacin; Moxifloxacin; Polymyxin B; Colistin sulfate; Fe2+; Fe3+; Alkanesulfonate; Coelichelin; AI-2; Mannopine; Nickel(2+); N-Formyl-4-amino-5-aminomethyl-2-methylpyrimidine; alpha-1,5-L-Arabinobiose; alpha-1,5-L-Arabinotriose; alpha-1,5-L-Arabinotetraose; Aldotetraouronic acid; Tungstate; D-Galactofuranose; S-Methyl-L-cysteine; Maltotetraose

The pathway described above: ABC transporters - Staphylococcus aureus 502A
KEGG pathway saud02010
Class: Environmental Information Processing > Membrane transport

The ATP-binding cassette (ABC) transporters form one of the largest known protein families, and are widespread in bacteria, archaea, and eukaryotes. They couple ATP hydrolysis to active transport of a wide variety of substrates such as ions, sugars, lipids, sterols, peptides, proteins, and drugs. The structure of a prokaryotic ABC transporter usually consists of three components; typically two integral membrane proteins each having six transmembrane segments, two peripheral proteins that bind and hydrolyze ATP, and a periplasmic (or lipoprotein) substrate-binding protein. Many of the genes for the three components form operons as in fact observed in many bacterial and archaeal genomes. On the other hand, in a typical eukaryotic ABC transporter, the membrane spanning protein and the ATP-binding protein are fused, forming a multi-domain protein with the membrane-spanning domain (MSD) and the nucleotide-binding domain (NBD).
